Pathway: Quorum sensing - Acinetobacter baumannii AB0057
KEGG pathway abn02024
Organism: Acinetobacter baumannii AB0057 (Prokaryotes > Bacteria > other Gammaproteobacteria > Acinetobacter)
Genes are placed on KEGG's reference pathway by orthology. The organism may not use every step.
Class: Cellular Processes > Cellular community - prokaryotes

[Interactions and regulation (reference wiring, genes placed by orthology)]
AB57_3172 [qseC] activates AB57_3173 [qseB] and AB57_2470 [kdpE] by phosphorylation.
AB57_1318 [crp]/AB57_1712 [crp] induces expression of AB57_0184 [zur].

[Genes]
AB57_2446: RNA chaperone Hfq [K03666]
AB57_0361: anthranilate synthase component I [K01657; EC 4.1.3.27]
AB57_2786: anthranilate synthase component II [K01658; EC 4.1.3.27]
AB57_0151: N-acylhomoserine lactone synthase [K13061; EC 2.3.1.184]
AB57_2242: 3-deoxy-7-phosphoheptulonate synthase [K01626; EC 2.5.1.54]
AB57_1889: 3-deoxy-7-phosphoheptulonate synthase [K01626; EC 2.5.1.54]
AB57_3172: two-component sensor histidine kinase [K07645; EC 2.7.13.3]
AB57_3173: DNA-binding response regulator PmrA [K07666]
AB57_2470: DNA-binding response regulator [K07667]
trbI (AB57_06390): TrbI [K20533]
AB57_3113: Biofilm-associated protein [K20276]
AB57_0233: long-chain fatty acid--CoA ligase [K01897; EC 6.2.1.3]
AB57_1318: transcriptional regulator Crp [K10914]
AB57_1712: cyclic nucleotide-binding protein [K10914]
AB57_0184: Fur family transcriptional regulator [K09823]
AB57_3559: GTP cyclohydrolase II [K01497; EC 3.5.4.25]
AB57_0312: riboflavin biosynthesis protein RibD [K11752; EC 3.5.4.26, 1.1.1.193]
AB57_2128: hypothetical protein [K09936]
AB57_2129: hypothetical protein [K09936]
AB57_0473: hypothetical protein [K09936]
AB57_3158: adenosine deaminase [K18139]
AB57_1833: heme-binding protein [K02035]
AB57_1835: peptide ABC transporter permease [K02033]
AB57_1836: peptide ABC transporter permease [K02034]
AB57_1837: ABC transporter ATP-binding protein [K02031, K02032]
AB57_0024: membrane protein insertase YidC [K03217]
AB57_0363: preprotein translocase subunit SecE [K03073]
AB57_0412: preprotein translocase subunit SecG [K03075]
AB57_3510: preprotein translocase subunit SecY [K03076]
AB57_3416: preprotein translocase subunit YajC [K03210]
AB57_3366: preprotein translocase subunit SecA [K03070; EC 7.4.2.8]
AB57_2267: signal recognition particle-docking protein FtsY [K03110]
AB57_0610: protein-export chaperone SecB [K03071]
AB57_0844: signal recognition particle protein [K03106; EC 3.6.5.4]
AB57_2376: phospholipase C, phosphocholine-specific [K01114; EC 3.1.4.3]
AB57_0084: phospholipase C, phosphocholine-specific [K01114; EC 3.1.4.3]
